Pathway: Biosynthesis of nucleotide sugars - Myotis brandtii (Brandt's bat)
KEGG pathway myb01250
Organism: Myotis brandtii (Brandt's bat) (Eukaryotes > Animals > Mammals > Chiroptera)
The steps and any description are KEGG's general ones. This genome's genes are matched to them by orthology.
Class: Pathway map

CMP-Neu5Ac/Neu5Gc biosynthesis, animals, UDP-GlcNAc => CMP-Neu5Ac => CMP-Neu5Gc (module M00955, complete in this genome):
Step 1: UDP-N-acetyl-alpha-D-glucosamine => N-Acetyl-D-mannosamine. UDP-N-acetyl-alpha-D-glucosamine + H2O <=> N-Acetyl-D-mannosamine + UDP (R00414, EC 3.2.1.183). Catalysed by bifunctional UDP-N-acetylglucosamine 2-epimerase / N-acetylmannosamine kinase: GNE (102260594).
Step 2: N-Acetyl-D-mannosamine => N-Acetyl-D-mannosamine 6-phosphate. ATP + N-Acetyl-D-mannosamine <=> ADP + N-Acetyl-D-mannosamine 6-phosphate (R02705, EC 2.7.1.60). Catalysed by bifunctional UDP-N-acetylglucosamine 2-epimerase / N-acetylmannosamine kinase: GNE.
Step 3: N-Acetyl-D-mannosamine 6-phosphate => N-Acetylneuraminate 9-phosphate. N-Acetylneuraminate 9-phosphate + Orthophosphate <=> N-Acetyl-D-mannosamine 6-phosphate + Phosphoenolpyruvate + H2O (R04435, EC 2.5.1.56, 2.5.1.57). Catalysed by sialic acid synthase: NANS (102254698).
Step 4: N-Acetylneuraminate 9-phosphate => N-Acetylneuraminate. N-Acetylneuraminate 9-phosphate + H2O <=> N-Acetylneuraminate + Orthophosphate (R01805, EC 3.1.3.29). Catalysed by N-acylneuraminate-9-phosphatase: NANP (102241954).
Step 5: N-Acetylneuraminate <=> CMP-N-acetylneuraminate. CTP + N-Acetylneuraminate <=> Diphosphate + CMP-N-acetylneuraminate (R01117, EC 2.7.7.43). Catalysed by N-acylneuraminate/3-deoxy-D-glycero-D-galacto-nononate cytidylyltransferase: CMAS (102249530).
Step 6: CMP-N-acetylneuraminate <=> CMP-N-glycoloylneuraminate. Reaction R01115. No gene is listed for this step.

UDP-GlcNAc biosynthesis, eukaryotes, Fru-6P => UDP-GlcNAc (module M00892, complete in this genome):
Step 1: D-Fructose 6-phosphate => D-Glucosamine 6-phosphate. L-Glutamine + D-Fructose 6-phosphate <=> L-Glutamate + D-Glucosamine 6-phosphate (R00768, EC 2.6.1.16). Catalysed by glutamine---fructose-6-phosphate transaminase (isomerizing): GFPT1 (102238887), GFPT2 (102244609).
Step 2: D-Glucosamine 6-phosphate => N-Acetyl-D-glucosamine 6-phosphate. Acetyl-CoA + D-Glucosamine 6-phosphate <=> CoA + N-Acetyl-D-glucosamine 6-phosphate (R02058, EC 2.3.1.4). Catalysed by glucosamine-phosphate N-acetyltransferase: GNPNAT1 (102251813).
Step 3: N-Acetyl-D-glucosamine 6-phosphate <=> N-Acetyl-alpha-D-glucosamine 1-phosphate (R08193, EC 5.4.2.3). Catalysed by phosphoacetylglucosamine mutase: PGM3 (102245722).
Step 4: N-Acetyl-alpha-D-glucosamine 1-phosphate => UDP-N-acetyl-alpha-D-glucosamine. UTP + N-Acetyl-alpha-D-glucosamine 1-phosphate <=> Diphosphate + UDP-N-acetyl-alpha-D-glucosamine (R00416, EC 2.7.7.23). Catalysed by UDP-N-acetylglucosamine/UDP-N-acetylgalactosamine diphosphorylase: UAP1L1 (102239778), UAP1 (102249583).

UDP-Glc biosynthesis, Glc => UDP-Glc (module M00549, complete in this genome):
Step 1: alpha-D-Glucose => alpha-D-Glucose 6-phosphate. ATP + alpha-D-Glucose <=> ADP + alpha-D-Glucose 6-phosphate (R01786, EC 2.7.1.1, 2.7.1.2). Catalysed by hexokinase: HK1 (102243213), HK2 (102246049), HK3 (102259488), HKDC1 (102263651); glucokinase: GCK (102261259).
Step 2: alpha-D-Glucose 6-phosphate => D-Glucose 1-phosphate. D-Glucose 1-phosphate <=> alpha-D-Glucose 6-phosphate (R00959, EC 5.4.2.2). Catalysed by phosphoglucomutase: PGM1 (102249673); phosphoglucomutase / phosphopentomutase: PGM2 (102257982).
Step 3: D-Glucose 1-phosphate => UDP-glucose. UTP + D-Glucose 1-phosphate <=> Diphosphate + UDP-glucose (R00289, EC 2.7.7.9). Catalysed by UTP--glucose-1-phosphate uridylyltransferase: UGP2 (102252001).

GDP-Man biosynthesis, Man => GDP-Man (module M01015, complete in this genome):
Step 1: D-Mannose => D-Mannose 6-phosphate. ATP + D-Mannose <=> ADP + D-Mannose 6-phosphate (R01326, EC 2.7.1.1). Catalysed by hexokinase: HK1, HK2, HK3, HKDC1.
Step 2: D-Mannose 6-phosphate <=> D-Mannose 1-phosphate (R01818, EC 5.4.2.8). Catalysed by phosphomannomutase: PMM2 (102243283), PMM1 (102257516).
Step 3: D-Mannose 1-phosphate => GDP-mannose. GTP + D-Mannose 1-phosphate <=> Diphosphate + GDP-mannose (R00885, EC 2.7.7.13). Catalysed by mannose-1-phosphate guanylyltransferase: GMPPA (102239793), GMPPB (102261763).

UDP-Gal biosynthesis, Gal => UDP-Gal (module M00554, complete in this genome):
Step 1: alpha-D-Galactose => alpha-D-Galactose 1-phosphate. ATP + alpha-D-Galactose <=> ADP + alpha-D-Galactose 1-phosphate (R01092, EC 2.7.1.6). Catalysed by galactokinase: GALK1 (102263089).
Step 2: alpha-D-Galactose 1-phosphate => UDP-alpha-D-galactose. UDP-glucose + alpha-D-Galactose 1-phosphate <=> D-Glucose 1-phosphate + UDP-alpha-D-galactose (R00955, EC 2.7.7.12). Catalysed by UDPglucose--hexose-1-phosphate uridylyltransferase: GALT (102255228).

GDP-L-Fuc biosynthesis, GDP-Man => GDP-L-Fuc (module M01016, complete in this genome):
Step 1: GDP-mannose => GDP-4-dehydro-6-deoxy-D-mannose. GDP-mannose <=> GDP-4-dehydro-6-deoxy-D-mannose + H2O (R00888, EC 4.2.1.47). Catalysed by GDPmannose 4,6-dehydratase: GMDS (102241965).
Step 2: GDP-4-dehydro-6-deoxy-D-mannose => GDP-L-fucose. GDP-L-fucose + NADP+ <=> GDP-4-dehydro-6-deoxy-D-mannose + NADPH + H+ (R05692, EC 1.1.1.271). Catalysed by GDP-L-fucose synthase: GFUS (102246004).

GDP-L-Fuc biosynthesis, L-Fuc => GDP-L-Fuc (module M01001, complete in this genome):
Step 1: L-Fucose => L-Fucose 1-phosphate. ATP + L-Fucose <=> ADP + L-Fucose 1-phosphate (R03161, EC 2.7.1.52). Catalysed by fucokinase: FCSK (102253257).
Step 2: L-Fucose 1-phosphate => GDP-L-fucose. GTP + L-Fucose 1-phosphate <=> Diphosphate + GDP-L-fucose (R01951, EC 2.7.7.30). Catalysed by fucose-1-phosphate guanylyltransferase: FPGT (102249837).

UDP-Xyl/L-Ara biosynthesis, UDP-Glc => UDP-Xyl => UDP-L-Ala (module M00997, partly present):
Step 1: UDP-glucose => UDP-glucuronate. UDP-glucose + H2O + 2 NAD+ <=> UDP-glucuronate + 2 NADH + 2 H+ (R00286, EC 1.1.1.22). Catalysed by UDPglucose 6-dehydrogenase: UGDH (102254624).
Step 2: UDP-glucuronate => UDP-D-xylose. UDP-glucuronate <=> UDP-D-xylose + CO2 (R01384, EC 4.1.1.35). Catalysed by UDP-glucuronate decarboxylase: UXS1 (102246221).
Step 3: UDP-D-xylose <=> UDP-L-arabinose. Reaction R01473. No gene is listed for this step.

Further reactions:
- dTDP-glucose => dTDP-4-oxo-6-deoxy-D-glucose. dTDP-glucose <=> dTDP-4-oxo-6-deoxy-D-glucose + H2O (R06513, EC 4.2.1.46). Catalysed by dTDP-glucose 4,6-dehydratase: TGDS (102257781).
- D-Fructose 6-phosphate <=> D-Mannose 6-phosphate. D-Mannose 6-phosphate <=> D-Fructose 6-phosphate (R00772, EC 5.3.1.8). Catalysed by mannose-6-phosphate isomerase: MPI (102259674).
- N-Acetyl-alpha-D-galactosamine 1-phosphate => UDP-N-acetyl-D-galactosamine. UTP + N-Acetyl-alpha-D-galactosamine 1-phosphate <=> Diphosphate + UDP-N-acetyl-D-galactosamine (R10183, EC 2.7.7.83). Catalysed by UDP-N-acetylglucosamine/UDP-N-acetylgalactosamine diphosphorylase: UAP1L1, UAP1.
- D-Mannose 6-phosphate => 3-Deoxy-D-glycero-D-galacto-non-2-ulopyranosonate 9-phosphate. Phosphoenolpyruvate + D-Mannose 6-phosphate + H2O <=> 3-Deoxy-D-glycero-D-galacto-non-2-ulopyranosonate 9-phosphate + Orthophosphate (R11439, EC 2.5.1.132). Catalysed by sialic acid synthase: NANS.
- 3-Deoxy-D-glycero-D-galacto-non-2-ulopyranosonate => CMP-3-deoxy-D-glycero-D-galacto-non-2-ulopyranosonate. CTP + 3-Deoxy-D-glycero-D-galacto-non-2-ulopyranosonate <=> Diphosphate + CMP-3-deoxy-D-glycero-D-galacto-non-2-ulopyranosonate (R11441, EC 2.7.7.92). Catalysed by N-acylneuraminate/3-deoxy-D-glycero-D-galacto-nononate cytidylyltransferase: CMAS.
- myo-Inositol => D-Glucuronate. myo-Inositol + Oxygen <=> D-Glucuronate + H2O (R01184, EC 1.13.99.1). Catalysed by inositol oxygenase: MIOX (102259012).
- N-Acetyl-D-glucosamine => N-Acetyl-D-glucosamine 6-phosphate. ATP + N-Acetyl-D-glucosamine <=> ADP + N-Acetyl-D-glucosamine 6-phosphate (R01201, EC 2.7.1.59). Catalysed by N-acetylglucosamine kinase: NAGK (102260913).
- UDP-glucose <=> UDP-alpha-D-galactose (R00291, EC 5.1.3.2). Catalysed by UDP-glucose 4-epimerase: GALE (102255316).
- alpha-D-Glucose 6-phosphate <=> D-Fructose 6-phosphate (R13199, EC 5.3.1.9). Catalysed by glucose-6-phosphate isomerase: GPI (102257890).
- D-Fructose => D-Fructose 6-phosphate. ATP + D-Fructose <=> ADP + D-Fructose 6-phosphate (R00760, EC 2.7.1.1). Catalysed by hexokinase: HK1, HK2, HK3, HKDC1.
- D-Glucosamine => D-Glucosamine 6-phosphate. ATP + D-Glucosamine <=> ADP + D-Glucosamine 6-phosphate (R01961, EC 2.7.1.1). Catalysed by hexokinase: HK1, HK2, HK3, HKDC1.
- N-Acetyl-D-galactosamine => N-Acetyl-alpha-D-galactosamine 1-phosphate. N-Acetyl-D-galactosamine + ATP <=> N-Acetyl-alpha-D-galactosamine 1-phosphate + ADP (R08967, EC 2.7.1.157). Catalysed by N-acetylgalactosamine kinase: GALK2 (102261265).

Modules complete in this genome:
- UDP-Glc biosynthesis, Glc => UDP-Glc (M00549)
- UDP-Gal biosynthesis, Gal => UDP-Gal (M00554)
- UDP-GlcNAc biosynthesis, eukaryotes, Fru-6P => UDP-GlcNAc (M00892)
- CMP-Neu5Ac/Neu5Gc biosynthesis, animals, UDP-GlcNAc => CMP-Neu5Ac => CMP-Neu5Gc (M00955)
- GDP-L-Fuc biosynthesis, GDP-Man => GDP-L-Fuc (M01016)
- UDP-GlcNAc biosynthesis, GlcNAc => UDP-GlcNAc (M01003)
- GDP-Man biosynthesis, Man => GDP-Man (M01015)
- GDP-L-Fuc biosynthesis, L-Fuc => GDP-L-Fuc (M01001)
- GDP-Man biosynthesis, Fru-6P => GDP-Man (M01000)
